One subsystem of Path2Models BMID000000140920, a genome-scale metabolic model of Rahnella aquatilis (strain ATCC 33071 / DSM 4594 / JCM 1683 / NBRC 105701 / NCIMB 13365 / CIP 78.65): 18 reactions and 35 genes.
The model assigns no subsystems; reactions are grouped by the KEGG pathway of their KEGG reaction, so a group may be only a fragment of its pathway. Arrows are two-way because the pipeline did not curate directions.

1. Butanoyl-CoA:oxygen 2-oxidoreductase, EC 1.3.3.6, 1.3.8.1, 1.3.8.7, 1.3.99.-, 1.3.99.2, 1.3.99.3
   H(+) + crotonoyl-CoA(4-) + FADH2 <-> H(+) + butanoyl-CoA + FAD  (intracellular)
   Genes: Rahaq2_1025

2. butanal:NAD+ oxidoreductase (CoA-acylating), EC 1.2.1.10, 1.2.1.57
   H(+) + NADH(2-) + butanoyl-CoA <-> butanal + CoA + NAD(+)  (intracellular)
   Genes: Rahaq2_2033

3. (S)-3-Hydroxybutanoyl-CoA:NAD+ oxidoreductase, EC 1.1.1.157, 1.1.1.211, 1.1.1.35
   H(+) + NADH(2-) + acetoacetyl-CoA(4-) <-> (S)-3-hydroxybutanoyl-CoA(4-) + NAD(+)  (intracellular)
   Genes: Rahaq2_1281 or Rahaq2_4267 or Rahaq2_2101

4. (S)-3-Hydroxybutanoyl-CoA hydro-lyase, EC 4.2.1.-, 4.2.1.116, 4.2.1.17, 4.2.1.55
   H2O + crotonoyl-CoA(4-) <-> (S)-3-hydroxybutanoyl-CoA(4-)  (intracellular)
   Genes: Rahaq2_1281 or Rahaq2_2102 or Rahaq2_4267

5. (S)-3-Hydroxybutanoyl-CoA 3-epimerase, EC 5.1.2.3
   (R)-3-hydroxybutanoyl-CoA(4-) <-> (S)-3-hydroxybutanoyl-CoA(4-)  (intracellular)
   Genes: Rahaq2_1281 or Rahaq2_4267

6. (S)-3-Hydroxybutanoyl-CoA:NADP+ oxidoreductase, EC 1.1.1.157, 1.1.1.35
   H(+) + acetoacetyl-CoA(4-) + NADPH <-> (S)-3-hydroxybutanoyl-CoA(4-) + NADP(+)  (intracellular)
   Genes: Rahaq2_2101 or Rahaq2_1281 or Rahaq2_4267

7. Succinate-semialdehyde:NADP+ oxidoreductase, EC 1.2.1.16, 1.2.1.79
   2 H(+) + succinate(2-) + NADPH <-> 4-oxobutanoate + H2O + NADP(+)  (intracellular)
   Genes: Rahaq2_2732 or Rahaq2_3091 or Rahaq2_4104

8. Succinate-semialdehyde:NAD+ oxidoreductase, EC 1.2.1.16, 1.2.1.24
   2 H(+) + NADH(2-) + succinate(2-) <-> 4-oxobutanoate + H2O + NAD(+)  (intracellular)
   Genes: Rahaq2_2732 or Rahaq2_3091 or Rahaq2_4104

9. (R,R)-Butane-2,3-diol:NAD+ oxidoreductase, EC 1.1.1.4
   H(+) + NADH(2-) + (R)-acetoin <-> (R,R)-butane-2,3-diol + NAD(+)  (intracellular)
   Genes: Rahaq2_4978

10. (R)-Acetoin:NAD+ oxidoreductase, EC 1.1.1.303, 1.1.1.4, 1.1.1.5
   H(+) + NADH(2-) + butane-2,3-dione <-> (R)-acetoin + NAD(+)  (intracellular)
   Genes: Rahaq2_4978

11. 2-Acetolactate carboxy-lyase, EC 4.1.1.5
   H(+) + 2-acetyllactate <-> CO(2) + (R)-acetoin  (intracellular)
   Genes: Rahaq2_3960

12. pyruvate:pyruvate acetaldehydetransferase (decarboxylating), EC 2.2.1.6, 4.1.3.18
   H(+) + 2 pyruvate <-> CO(2) + 2-acetyllactate  (intracellular)
   Genes: Rahaq2_3837 or Rahaq2_3838 or Rahaq2_3961 or Rahaq2_4387 or Rahaq2_4388

13. pyruvate:ferredoxin 2-oxidoreductase (CoA-acetylating), EC 1.2.7.-, 1.2.7.1
   H(+) + CO(2) + reduced ferredoxin + acetyl-CoA(4-) <-> CoA + oxidized ferredoxin + pyruvate  (intracellular)
   Genes: Rahaq2_1558 or Rahaq2_2085 or Rahaq2_3799 or Rahaq2_3800 or Rahaq2_3801 or Rahaq2_4289 or Rahaq2_2237 or Rahaq2_5091

14. Acetyl-CoA:formate C-acetyltransferase, EC 1.97.1.4, 2.3.1.54
   CoA + pyruvate <-> acetyl-CoA(4-) + formate  (intracellular)
   Genes: Rahaq2_1558 or Rahaq2_2085 or Rahaq2_4289 or Rahaq2_3799 or Rahaq2_3800 or Rahaq2_3801

15. 4-aminobutyrate transaminase (pyruvate dependent), EC 2.6.1.-, 2.6.1.96
   4-oxobutanoate + L-alanine zwitterion <-> 4-aminobutanoate + pyruvate  (intracellular)
   Genes: Rahaq2_4710

16. 4-aminobutanoate:2-oxoglutarate aminotransferase, EC 2.6.1.19
   4-oxobutanoate + L-glutamate <-> 4-aminobutanoate + 2-oxoglutarate  (intracellular)
   Genes: Rahaq2_4710

17. Butanoyl-CoA:(acceptor) 2,3-oxidoreductase, EC 1.3.1.44, 1.3.8.1, 1.3.99.2
   H(+) + NADH(2-) + crotonoyl-CoA(4-) <-> butanoyl-CoA + NAD(+)  (intracellular)
   Genes: Rahaq2_1025

18. Succinate:ubiquinone oxidoreductase, EC 1.3.5.1
   succinate(2-) + Ubiquinone <-> Ubiquinol + fumarate(2-)  (intracellular)
   Genes: Rahaq2_0437 or Rahaq2_0438 or Rahaq2_0439 or Rahaq2_0440 or Rahaq2_2415 or Rahaq2_3181 or Rahaq2_3182 or Rahaq2_3183 or Rahaq2_3184 or Rahaq2_4906

Genes: Rahaq2_1025, Rahaq2_1281, Rahaq2_4267, Rahaq2_2101, Rahaq2_2102, Rahaq2_2732, Rahaq2_3091, Rahaq2_4104, Rahaq2_4710, Rahaq2_3837, Rahaq2_3838, Rahaq2_3961, Rahaq2_4387, Rahaq2_4388, Rahaq2_1558, Rahaq2_2085, Rahaq2_4289, Rahaq2_3799, Rahaq2_3800, Rahaq2_3801, Rahaq2_2033, Rahaq2_3960, Rahaq2_4978, Rahaq2_2237, Rahaq2_5091, Rahaq2_0437, Rahaq2_0438, Rahaq2_0439, Rahaq2_0440, Rahaq2_2415, Rahaq2_3181, Rahaq2_3182, Rahaq2_3183, Rahaq2_3184, Rahaq2_4906

Subsystem: Butanoate metabolism